Path2Models BMID000000140393: Fructose and mannose metabolism
Organism: Francisella tularensis subsp. tularensis (strain SCHU S4 / Schu 4)
14 reactions and 11 genes.
The model assigns no subsystems; reactions are grouped by the KEGG pathway of their KEGG reaction, so a group may be only a fragment of its pathway. Arrows are two-way because the pipeline did not curate directions.

reaction | equation | compartment | EC | gene rule | PMID
D-fructose-1,6-bisphosphate D-glyceraldehyde-3-phosphate-lyase (glycerone-phosphate-forming) | D-fructofuranose 1,6-bisphosphate(4-) ⇌ D-glyceraldehyde 3-phosphate + glycerone phosphate | intracellular | 4.1.2.13 | FTT_1365c | -
D-glyceraldehyde-3-phosphate aldose-ketose-isomerase | glycerone phosphate ⇌ D-glyceraldehyde 3-phosphate | intracellular | 5.3.1.1 | FTT_0080 | -
D-Fructose 1-phosphate D-glyceraldehyde-3-phosphate-lyase | D-glyceraldehyde + glycerone phosphate ⇌ D-fructofuranose 1-phosphate(2-) | intracellular | 4.1.2.13 | FTT_1365c | -
D-Fructose-1,6-bisphosphate 1-phosphohydrolase | H2O + D-fructofuranose 1,6-bisphosphate(4-) ⇌ beta-D-fructofuranose 6-phosphate(2-) + phosphate | intracellular | 3.1.3.11 | FTT_1631c | -
ATP:D-fructose 6-phosphotransferase | H(+) + ADP + beta-D-fructofuranose 6-phosphate(2-) ⇌ beta-D-fructofuranose + ATP | intracellular | 2.7.1.1, 2.7.1.4 | FTT_1331 | -
D-Fructose 2-phosphate phosphatase | H2O + beta-D-fructofuranose 2-phosphate(2-) ⇌ beta-D-fructofuranose + phosphate | intracellular | 3.1.3.- | FTT_0161c | -
ATP:D-fructose-6-phosphate 1-phosphotransferase | H(+) + D-fructofuranose 1,6-bisphosphate(4-) + ADP ⇌ ATP + beta-D-fructofuranose 6-phosphate(2-) | intracellular | 2.7.1.11 | FTT_1631c | -
diphosphate:D-fructose-6-phosphate 1-phosphotransferase | H(+) + D-fructofuranose 1,6-bisphosphate(4-) + phosphate ⇌ diphosphate(3-) + beta-D-fructofuranose 6-phosphate(2-) | intracellular | 2.7.1.90 | FTT_1631c | -
GTP:alpha-D-mannose-1-phosphate guanylyltransferase | H(+) + GTP + alpha-D-mannose 1-phosphate(2-) ⇌ diphosphate(3-) + GDP-alpha-D-mannose | intracellular | 2.7.7.13 | FTT_1448c | -
GDPmannose:mannan 1,4-beta-D-mannosyltransferase | GDP(2-) + 1,4-beta-D-Mannan ⇌ 1,4-beta-D-Mannan + GDP-alpha-D-mannose | intracellular | 2.4.1.- | FTT_0798 or FTT_0799 or FTT_1237 | -
R00887 | mannan + GDP-alpha-D-mannose ⇌ mannan + GDP(2-) | intracellular | 2.4.1.- | FTT_0798 or FTT_0799 or FTT_1237 | -
GDP:D-mannose-1-phosphate guanylyltransferase | H(+) + GDP-alpha-D-mannose + phosphate ⇌ H(+) + GDP(2-) + alpha-D-mannose 1-phosphate(2-) | intracellular | 2.7.7.22 | FTT_1448c | -
D-mannose 6-phosphate 1,6-phosphomutase | alpha-D-mannose 1-phosphate(2-) ⇌ D-mannopyranose 6-phosphate(2-) | intracellular | 5.4.2.8 | FTT_1447c | -
R03234 | H(+) + NADPH + L-sorbose 1-phosphate ⇌ D-glucitol 6-phosphate + NADP(+) | intracellular | 1.1.1.- | FTT_1230 | -

Genes: FTT_1365c, FTT_0080, FTT_1631c, FTT_0161c, FTT_1331, FTT_1447c, FTT_0798, FTT_0799, FTT_1237, FTT_1448c, FTT_1230